# Glycerolipid metabolism - Curtobacterium sp. YC1
KEGG pathway cuy00561
Organism: Curtobacterium sp. YC1 (Prokaryotes > Bacteria > Actinomycetota > Curtobacterium)
Projected from a reference pathway through KEGG orthologs, so not all of it need apply to this organism.
Only part of this genome's gene assignments is listed here.
Class: Metabolism > Lipid metabolism

Reactions
Glycerol => sn-Glycerol 3-phosphate. ATP + Glycerol <=> ADP + sn-Glycerol 3-phosphate (R00847, EC 2.7.1.30). Catalysed by glycerol kinase: glpK (I8920_07975).
Digalactosyl-diacylglycerol => 1,2-Diacyl-3-beta-D-galactosyl-sn-glycerol. Digalactosyl-diacylglycerol + H2O <=> 1,2-Diacyl-3-beta-D-galactosyl-sn-glycerol + D-Galactose (R04470, EC 3.2.1.22). Catalysed by alpha-galactosidase: melA (I8920_12260); alpha-galactosidase: I8920_11615, I8920_12270.
Glycerone => Glycerone phosphate. Phosphoenolpyruvate + Glycerone <=> Pyruvate + Glycerone phosphate (R01012, EC 2.7.1.121). Catalysed by phosphoenolpyruvate---glycerone phosphotransferase subunit DhaK: dhaK (I8920_07985); phosphoenolpyruvate---glycerone phosphotransferase subunit DhaL: dhaL (I8920_07990); phosphoenolpyruvate---glycerone phosphotransferase subunit DhaM: dhaM (I8920_07995).
